A KEGG organism pathway
Organism: Elizabethkingia anophelis FMS-007 (Prokaryotes > Bacteria > Bacteroidota > Elizabethkingia)
Projected from a reference pathway through KEGG orthologs, so not all of it need apply to this organism.

## Reaction sequence 1 (genes listed for only part of it)
1) 3-Phospho-D-glycerate => 3-Phosphonooxypyruvate. 3-Phospho-D-glycerate + NAD+ <=> 3-Phosphonooxypyruvate + NADH + H+ (R01513, EC 1.1.1.95). Catalysed by D-3-phosphoglycerate dehydrogenase / 2-oxoglutarate reductase: M876_07340, M876_09020, M876_16060.
2) 3-Phosphonooxypyruvate => O-Phospho-L-serine. O-Phospho-L-serine + 2-Oxoglutarate <=> 3-Phosphonooxypyruvate + L-Glutamate (R04173, EC 2.6.1.52). Catalysed by phosphoserine aminotransferase: M876_09015.
3) O-Phospho-L-serine => L-Serine. Reaction R00582. No gene is listed for this step.

## Reaction sequence 2 (genes listed for only part of it)
1) Formaldehyde => Glycerone. Reaction R01440. No gene is listed for this step.
2) Glycerone => Glycerone phosphate. Reaction R01011. No gene is listed for this step.
3) Glycerone phosphate <=> D-Fructose 1,6-bisphosphate. D-Fructose 1,6-bisphosphate <=> Glycerone phosphate + D-Glyceraldehyde 3-phosphate (R01068, EC 4.1.2.13). Catalysed by fructose-bisphosphate aldolase, class II: M876_16650.
4) D-Fructose 1,6-bisphosphate => D-Fructose 6-phosphate. D-Fructose 1,6-bisphosphate + H2O <=> D-Fructose 6-phosphate + Orthophosphate (R00762, EC 3.1.3.11). Catalysed by fructose-1,6-bisphosphatase I: M876_12705.

## Further reactions
Glycine => L-Serine. 5,10-Methylenetetrahydrofolate + Glycine + H2O <=> Tetrahydrofolate + L-Serine (R00945, EC 2.1.2.1). Catalysed by glycine hydroxymethyltransferase: M876_13705.
2-Phospho-D-glycerate <=> Phosphoenolpyruvate. 2-Phospho-D-glycerate <=> Phosphoenolpyruvate + H2O (R00658, EC 4.2.1.11). Catalysed by enolase 1/2/3: M876_15265.
Phosphoenolpyruvate => Oxaloacetate. Orthophosphate + Oxaloacetate <=> H2O + Phosphoenolpyruvate + CO2 (R00345, EC 4.1.1.31). Catalysed by phosphoenolpyruvate carboxylase: M876_07065.
Oxaloacetate => (S)-Malate. (S)-Malate + NAD+ <=> Oxaloacetate + NADH + H+ (R00342, EC 1.1.1.37). Catalysed by malate dehydrogenase: M876_02175.
Coenzyme M 7-mercaptoheptanoylthreonine-phosphate heterodisulfide => Coenzyme B + Coenzyme M. Coenzyme M 7-mercaptoheptanoylthreonine-phosphate heterodisulfide + Dihydromethanophenazine <=> Coenzyme B + Coenzyme M + Methanophenazine (R04540, EC 1.8.98.1). Catalysed by heterodisulfide reductase subunit D: M876_16265.
Acetate <=> Acetyl-CoA. ATP + Acetate + CoA <=> AMP + Diphosphate + Acetyl-CoA (R00235, EC 6.2.1.1). Catalysed by acetyl-CoA synthetase: M876_07385.
(2R)-3-Sulfolactate => 3-Sulfopyruvate. (2R)-3-Sulfolactate + NAD+ <=> 3-Sulfopyruvate + NADH + H+ (R07136, EC 1.1.1.37). Catalysed by malate dehydrogenase: M876_02175.
D-Fructose 6-phosphate => D-Fructose 1,6-bisphosphate. ATP + D-Fructose 6-phosphate <=> ADP + D-Fructose 1,6-bisphosphate (R00756, EC 2.7.1.11). Catalysed by 6-phosphofructokinase 1: M876_01910.
L-Serine => 5,10-Methylenetetrahydromethanopterin. L-Serine + 5,6,7,8-Tetrahydromethanopterin <=> 5,10-Methylenetetrahydromethanopterin + Glycine + H2O (R09099, EC 2.1.2.1). Catalysed by glycine hydroxymethyltransferase: M876_13705.
2-Phospho-D-glycerate <=> 3-Phospho-D-glycerate (R01518, EC 5.4.2.12). Catalysed by 2,3-bisphosphoglycerate-independent phosphoglycerate mutase: M876_08935.

This pathway is Methane metabolism - Elizabethkingia anophelis FMS-007.
KEGG pathway emn00680
Class: Metabolism > Energy metabolism

Methane is metabolized principally by methanotrophs and methanogens in the global carbon cycle. Methanotrophs consume methane as the only source of carbon, while methanogens produce methane as a metabolic byproduct. Methylotrophs, which are microorganisms that can obtain energy for growth by oxidizing one-carbon compounds, such as methanol and methane, are situated between methanotrophs and methanogens. Methanogens can obtain energy for growth by converting a limited number of substrates to methane under anaerobic conditions. Three types of methanogenic pathways are known: CO2 to methane, methanol to methane, and acetate to methane. Methanogens use 2-mercaptoethanesulfonate (CoM; coenzyme M) as the terminal methyl carrier in methanogenesis and have four enzymes for CoM biosynthesis. Coenzyme B-Coenzyme M heterodisulfide reductase (Hdr), requiring for the final reaction steps of methanogenic pathway, is divided into two types: cytoplasmic HdrABC in most methanogens and membrane-bound HdrED in Methanosarcina species. In methanotrophs and methyltrophs methane is oxidized to form formaldehyde, which is at the diverging point for further oxidation to CO2 for energy source and assimilation for biosynthesis. There are three pathways that convert formaldehyde to C2 or C3 compounds: serine pathway, ribulose monophosphate pathway, and xylulose monophosphate pathway. The first two pathways are found in prokaryotes and the third is found in yeast. As a special case of methylotrophs, various amines can be used as carbon sources in trimethylamine metabolism.
